Butanoate metabolism in Escherichia coli B799
Subsystem of AGORA2 Escherichia coli B799, a genome-scale metabolic model of Escherichia coli B799, version 2.01. It holds 9 reactions and 8 genes.

reaction | equation | compartment | EC | gene rule | PMID
3HBCOAE: (S)-3-Hydroxybutanoyl-coa[c] 3-epimerase | (S)-3-hydroxybutanoyl-CoA(4-) ⇌ (R)-3-hydroxybutanoyl-CoA(4-) | cytosol | 5.1.2.3 | (ESTG_RS20925 or ESTG_RS12245) or (ESTG_RS20925 or ESTG_RS12245) | -
ACACCTr: Acetyl-CoA:acetoacetyl-CoA transferase, reversible | Acetoacetyl-CoA + Acetate ⇌ Acetoacetate + Acetyl-CoA | cytosol | 2.8.3.8 | ESTG_RS24285 and ESTG_RS24285 | -
BDH: (R)-3-Hydroxybutanoate:NAD+ oxidoreductase | (R)-3-hydroxybutyrate + Nicotinamide adenine dinucleotide ⇌ Acetoacetate + proton + Nicotinamide adenine dinucleotide - reduced | cytosol | 1.1.1.30 | ESTG_RS18380 | -
BUTCTr: Acetyl-CoA:butyrate-CoA transferase, reversible | Acetate + Butanoyl-CoA ⇌ Acetyl-CoA + Butyrate | cytosol | 2.8.3.8 | ESTG_RS24285 and ESTG_RS24285 | -
GLUTCOADH2: glutaryl-CoA dehydrogenase | Flavin adenine dinucleotide oxidized + glutaryl-CoA(5-) + proton → crotonoyl-CoA(4-) + Carbon dioxide + Flavin adenine dinucleotide reduced | cytosol | 1.3.8.6 | - | -
ACOAD1: acyl-CoA dehydrogenase (butanoyl-CoA) | crotonoyl-CoA(4-) + proton + Nicotinamide adenine dinucleotide - reduced ⇌ Butanoyl-CoA + Nicotinamide adenine dinucleotide | cytosol | 1.3.8.1 | ESTG_RS03460 | -
MALDDH: malate decarboxylating oxidoreductase (decarboxylating) | D-Malate + Nicotinamide adenine dinucleotide → Carbon dioxide + Nicotinamide adenine dinucleotide - reduced + Pyruvate | cytosol | 1.1.1.83 | ESTG_RS23800 and ESTG_RS23800 | -
SSALxr: succinate-semialdehyde dehydrogenase (NAD), reversible | Water + Nicotinamide adenine dinucleotide + Succinic semialdehyde ⇌ 2 proton + Nicotinamide adenine dinucleotide - reduced + Succinate | cytosol | 1.2.1.16, 1.2.1.24 | ESTG_RS01545 | -
SSALyr: succinate-semialdehyde dehydrogenase (NADP), reversible | Water + Nicotinamide adenine dinucleotide phosphate + Succinic semialdehyde ⇌ 2 proton + Nicotinamide adenine dinucleotide phosphate - reduced + Succinate | cytosol | 1.2.1.16 | ESTG_RS18745 | -

Genes: ESTG_RS20925, ESTG_RS12245, ESTG_RS24285, ESTG_RS03460, ESTG_RS18380, ESTG_RS23800, ESTG_RS01545, ESTG_RS18745